lane122s000604_bin.2.o (franciscozorrilla/soil_auxo): Nucleotide Metabolism
Organism: an organism or community that the file does not name
4 reactions and 2 genes.
The model file names no subsystems; reactions are grouped by the subsystem or pathway that their identifiers have in BiGG, VMH, KEGG or MetaCyc, so a group may be only a fragment of its pathway.

reaction | equation | compartment | EC | gene rule | PMID
ADK2: Adenylate kinase (Inorganic triphosphate) | AMP + Inorganic triphosphate ⇌ ADP + Diphosphate | cytosol | 2.7.4.3 | k141_246452_flag_0_multi_1_9948_len_2456_5 | -
CDDTPP: DTTP cytidine 5'-phosphotransferase | Cytidine + DTTP ⇌ CMP + DTDP + H+ | cytosol | - | - | -
CTPS1: CTP synthase  NH3 | ATP + Ammonium + UTP → ADP + CTP + 2 H+ + Phosphate | cytosol | 6.3.4.2 | k141_453782_flag_0_multi_3_0000_len_5137_3 | -
DRBK_1: Deoxyribokinase | ATP + Deoxyribose → 2-Deoxy-D-ribose 5-phosphate + ADP + H+ | cytosol | - | - | -